Estrogen metabolism in Homo sapiens
Subsystem of blankName (saracardoso/Metabolic_Models), a genome-scale metabolic model of Homo sapiens. It holds 62 reactions and 71 genes.

1. MAR02029, EC 1.14.14.1
   2 H+ + O2 + testosterone → 19-hydroxytestosterone + H2O  (cytosol)
   Genes: CYP3A43 or CYP2D6 or CYP3A5 or CYP2C18 or CYP2E1 or CYP2J2 or CYP19A1 or CYP1B1 or CYP2C9 or CYP2C8 or CYP1A1 or CYP1A2 or CYP4B1 or CYP2U1 or CYP3A4 or CYP3A7 or CYP2C19 or CYP2S1 or CYP4F11 or CYP4Z1 or CYP4F12 or CYP4X1 or CYP4F8 or CYP2B6 or CYP2F1 or CYP2A13 or CYP2A7 or CYP2A6 or CYP3A7-CYP3A51P Closed in the default model.

2. MAR02030, EC 1.14.14.1
   19-hydroxytestosterone + 2 H+ + O2 → 19-oxo-testosterone + 2 H2O  (cytosol)
   Genes: CYP3A43 or CYP2D6 or CYP3A5 or CYP2C18 or CYP2E1 or CYP2J2 or CYP19A1 or CYP1B1 or CYP2C9 or CYP2C8 or CYP1A1 or CYP1A2 or CYP4B1 or CYP2U1 or CYP3A4 or CYP3A7 or CYP2C19 or CYP2S1 or CYP4F11 or CYP4Z1 or CYP4F12 or CYP4X1 or CYP4F8 or CYP2B6 or CYP2F1 or CYP2A13 or CYP2A7 or CYP2A6 or CYP3A7-CYP3A51P Closed in the default model.

3. MAR02031, EC 1.14.14.1
   19-oxo-testosterone + NADPH + O2 → estradiol-17beta + formate + H2O + NADP+  (cytosol)
   Genes: CYP3A43 or CYP2D6 or CYP3A5 or CYP2C18 or CYP2E1 or CYP2J2 or CYP19A1 or CYP1B1 or CYP2C9 or CYP2C8 or CYP1A1 or CYP1A2 or CYP4B1 or CYP2U1 or CYP3A4 or CYP3A7 or CYP2C19 or CYP2S1 or CYP4F11 or CYP4Z1 or CYP4F12 or CYP4X1 or CYP4F8 or CYP2B6 or CYP2F1 or CYP2A13 or CYP2A7 or CYP2A6 or CYP3A7-CYP3A51P Closed in the default model.

4. MAR02042, EC 1.14.14.1
   estradiol-17beta + H+ + NADPH + O2 → 2-hydroxyestradiol-17beta + H2O + NADP+  (cytosol)
   Genes: CYP3A43 or CYP2D6 or CYP3A5 or CYP2C18 or CYP2E1 or CYP2J2 or CYP19A1 or CYP1B1 or CYP2C9 or CYP2C8 or CYP1A1 or CYP1A2 or CYP4B1 or CYP2U1 or CYP3A4 or CYP3A7 or CYP2C19 or CYP2S1 or CYP4F11 or CYP4Z1 or CYP4F12 or CYP4X1 or CYP4F8 or CYP2B6 or CYP2F1 or CYP2A13 or CYP2A7 or CYP2A6
   Evidence: PMID 9380738

5. MAR02044, EC 2.1.1.6
   2-hydroxy-3-methoxy-17beta-estradiol + H+ + SAH ⇌ 2-hydroxyestradiol-17beta + SAM  (cytosol)
   Genes: COMT or LRRC51 or TOMT
   Evidence: PMID 9380738, 11559542, 9380738, 11559542, 11559542, 9380738, 9380738, 11559542

6. MAR02045, EC 2.1.1.6
   2-hydroxyestradiol-17beta + SAM ⇌ 2-methoxyestradiol-17beta + H+ + SAH  (cytosol)
   Genes: COMT or LRRC51 or TOMT
   Evidence: PMID 11559542

7. MAR02099, EC 1.11.1.7, 1.11.1.8, 1.11.2.2
   17beta-estradiol-2,3-semiquinone + 2 H2O ⇌ 2-hydroxyestradiol-17beta + H+ + H2O2  (cytosol)
   Genes: MPO or TPO or PRDX6 or EPX or LPO

8. MAR02046, EC 1.14.13.67
   estradiol-17beta + H+ + NADPH + O2 → 4-hydroxy-17beta-estradiol + H2O + NADP+  (cytosol)
   Genes: CYP3A4
   Evidence: PMID 1449532, 9380738, 9380738, 1449532, 1449532, 9380738, 9380738, 1449532

9. MAR02048, EC 2.1.1.6
   4-hydroxy-17beta-estradiol + SAM ⇌ 4-methoxy-17beta-estradiol + H+ + SAH  (cytosol)
   Genes: COMT or LRRC51 or TOMT
   Evidence: PMID 9380738, 11559542, 11559542, 11559542, 11559542, 9380738, 9380738, 9380738

10. MAR02088, EC 1.11.1.7, 1.11.1.8, 1.11.2.2
   17beta-estradiol-3,4-semiquinone + 2 H2O ⇌ 4-hydroxy-17beta-estradiol + H2O2  (cytosol)
   Genes: MPO or TPO or PRDX6 or EPX or LPO

11. MAR02032, EC 1.14.14.1
   4-androstene-3,17-dione + 2 H+ + O2 → 19-hydroxyandrostenedione + H2O  (cytosol)
   Genes: CYP3A43 or CYP2D6 or CYP3A5 or CYP2C18 or CYP2E1 or CYP2J2 or CYP19A1 or CYP1B1 or CYP2C9 or CYP2C8 or CYP1A1 or CYP1A2 or CYP4B1 or CYP2U1 or CYP3A4 or CYP3A7 or CYP2C19 or CYP2S1 or CYP4F11 or CYP4Z1 or CYP4F12 or CYP4X1 or CYP4F8 or CYP2B6 or CYP2F1 or CYP2A13 or CYP2A7 or CYP2A6 or CYP3A7-CYP3A51P

12. MAR02033, EC 1.14.14.1
   19-hydroxyandrostenedione + 2 H+ + O2 → 19-oxoandrostenedione + 2 H2O  (cytosol)
   Genes: CYP3A43 or CYP2D6 or CYP3A5 or CYP2C18 or CYP2E1 or CYP2J2 or CYP19A1 or CYP1B1 or CYP2C9 or CYP2C8 or CYP1A1 or CYP1A2 or CYP4B1 or CYP2U1 or CYP3A4 or CYP3A7 or CYP2C19 or CYP2S1 or CYP4F11 or CYP4Z1 or CYP4F12 or CYP4X1 or CYP4F8 or CYP2B6 or CYP2F1 or CYP2A13 or CYP2A7 or CYP2A6 or CYP3A7-CYP3A51P

13. MAR02034, EC 1.14.14.1
   19-oxoandrostenedione + NADPH + O2 → estrone + formate + H2O + NADP+  (cytosol)
   Genes: CYP3A43 or CYP2D6 or CYP3A5 or CYP2C18 or CYP2E1 or CYP2J2 or CYP19A1 or CYP1B1 or CYP2C9 or CYP2C8 or CYP1A1 or CYP1A2 or CYP4B1 or CYP2U1 or CYP3A4 or CYP3A7 or CYP2C19 or CYP2S1 or CYP4F11 or CYP4Z1 or CYP4F12 or CYP4X1 or CYP4F8 or CYP2B6 or CYP2F1 or CYP2A13 or CYP2A7 or CYP2A6 or CYP3A7-CYP3A51P

14. MAR02036, EC 1.1.1.62
   estrone + H+ + NADPH → estradiol-17beta + NADP+  (cytosol)
   Genes: HSD17B6 or HSD17B2 or HSD17B1 or HSD17B7 or HSD17B12 or HSD17B11 or HSD17B8
   Evidence: PMID 19027824 Closed in the default model.

15. MAR02037, EC 2.8.2.4
   estrone + PAPS → estrone 3-sulfate + H+ + PAP  (cytosol)
   Genes: SULT1E1 or SULT1A1 or SULT1A3

16. MAR02038, EC 3.1.6.1, 3.1.6.2
   estrone 3-sulfate + H2O → estrone + H+ + sulfate  (cytosol)
   Genes: ARSD or STS or ARSL Closed in the default model.

17. MAR02049, EC 1.14.13.67
   estrone + H+ + NADPH + O2 → 4-hydroxyestrone + H2O + NADP+  (cytosol)
   Genes: CYP3A4
   Evidence: PMID 9380738, 1449532, 9380738, 9380738, 9380738, 1449532, 1449532, 1449532

18. MAR02052, EC 2.1.1.6
   4-hydroxyestrone + SAM ⇌ 4-methoxyestrone + H+ + SAH  (cytosol)
   Genes: COMT or LRRC51 or TOMT
   Evidence: PMID 9380738, 11559542, 11559542, 11559542, 9380738, 11559542, 9380738, 9380738

19. MAR02076, EC 1.11.1.7, 1.11.1.8, 1.11.2.2
   4-hydroxyestrone + H+ + H2O2 ⇌ estrone-3,4-semiquinone + 2 H2O  (cytosol)
   Genes: MPO or TPO or PRDX6 or EPX or LPO

20. MAR02079
   estrone-3,4-semiquinone + O2 → estrone-3,4-quinone + H+ + O2-  (cytosol)
   Evidence: PMID 9380738, 9380738, 9380738

21. MAR02083, EC 2.5.1.18
   4-hydroxyestrone-2-S-glutathione ⇌ estrone-3,4-quinone + GSH  (cytosol)
   Genes: MGST1 or GSTO2 or GSTP1 or MGST2 or GSTT2 or GSTZ1 or GSTT2B or GSTM1 or GSTM5 or GSTM3 or MGST3 or GSTO1 or HPGDS or GSTM4 or GSTA4 or GSTA3 or GSTA5 or GSTK1 or GSTM2 or GSTA1 or GSTA2
   Evidence: PMID 9380738, 12119004, 12119004, 12119004, 9380738, 12119004, 9380738, 9380738

22. MAR02068, EC 2.5.1.18
   2-hydroxyestrone-1-S-glutathione ⇌ estrone-2,3-quinone + GSH  (cytosol)
   Genes: MGST1 or GSTO2 or GSTP1 or MGST2 or GSTT2 or GSTZ1 or GSTT2B or GSTM1 or GSTM5 or GSTM3 or MGST3 or GSTO1 or HPGDS or GSTM4 or GSTA4 or GSTA3 or GSTA5 or GSTK1 or GSTM2 or GSTA1 or GSTA2
   Evidence: PMID 9380738, 12119004, 12119004, 12119004, 12119004, 9380738, 9380738, 9380738

23. MAR02072, EC 2.5.1.18
   2-hydroxyestrone-4-S-glutathione ⇌ estrone-2,3-quinone + GSH  (cytosol)
   Genes: MGST1 or GSTO2 or GSTP1 or MGST2 or GSTT2 or GSTZ1 or GSTT2B or GSTM1 or GSTM5 or GSTM3 or MGST3 or GSTO1 or HPGDS or GSTM4 or GSTA4 or GSTA3 or GSTA5 or GSTK1 or GSTM2 or GSTA1 or GSTA2
   Evidence: PMID 9380738

24. MAR02095, EC 2.5.1.18
   17beta-estradiol-3,4-quinone + GSH ⇌ 4-hydroxy-17beta-estradiol-2-S-glutathione  (cytosol)
   Genes: MGST1 or GSTO2 or GSTP1 or MGST2 or GSTT2 or GSTZ1 or GSTT2B or GSTM1 or GSTM5 or GSTM3 or MGST3 or GSTO1 or HPGDS or GSTM4 or GSTA4 or GSTA3 or GSTA5 or GSTK1 or GSTM2 or GSTA1 or GSTA2
   Evidence: PMID 12119004, 9380738, 9380738, 12119004, 9380738, 12119004, 9380738, 12119004

25. MAR02106, EC 2.5.1.18
   17beta-estradiol-2,3-quinone + GSH ⇌ 2-hydroxy-17beta-estradiol-4-S-glutathione  (cytosol)
   Genes: MGST1 or GSTO2 or GSTP1 or MGST2 or GSTT2 or GSTZ1 or GSTT2B or GSTM1 or GSTM5 or GSTM3 or MGST3 or GSTO1 or HPGDS or GSTM4 or GSTA4 or GSTA3 or GSTA5 or GSTK1 or GSTM2 or GSTA1 or GSTA2
   Evidence: PMID 9705753

26. MAR02110, EC 2.5.1.18
   17beta-estradiol-2,3-quinone + GSH ⇌ 2-hydroxy-17beta-estradiol-1-S-glutathione  (cytosol)
   Genes: MGST1 or GSTO2 or GSTP1 or MGST2 or GSTT2 or GSTZ1 or GSTT2B or GSTM1 or GSTM5 or GSTM3 or MGST3 or GSTO1 or HPGDS or GSTM4 or GSTA4 or GSTA3 or GSTA5 or GSTK1 or GSTM2 or GSTA1 or GSTA2
   Evidence: PMID 9380738

27. MAR02053, EC 1.14.14.1
   estrone + H+ + NADPH + O2 → 16alpha-hydroxyestrone + H2O + NADP+  (cytosol)
   Genes: CYP3A43 or CYP2D6 or CYP3A5 or CYP2C18 or CYP2E1 or CYP2J2 or CYP19A1 or CYP1B1 or CYP2C9 or CYP2C8 or CYP1A1 or CYP1A2 or CYP4B1 or CYP2U1 or CYP3A4 or CYP3A7 or CYP2C19 or CYP2S1 or CYP4F11 or CYP4Z1 or CYP4F12 or CYP4X1 or CYP4F8 or CYP2B6 or CYP2F1 or CYP2A13 or CYP2A7 or CYP2A6
   Evidence: PMID 12038704, 10337002

28. MAR02055, EC 1.14.13.67
   estrone + H+ + NADPH + O2 → 2-hydroxyestrone + H2O + NADP+  (cytosol)
   Genes: CYP3A4
   Evidence: PMID 9380738, 1449532, 9380738, 1449532, 9380738, 1449532, 9380738, 1449532

29. MAR02058, EC 2.1.1.6
   2-hydroxyestrone + SAM ⇌ 2-methoxyestrone + H+ + SAH  (cytosol)
   Genes: COMT or LRRC51 or TOMT
   Evidence: PMID 11559542, 9380738, 11559542, 9380738, 9380738, 11559542, 11559542, 9380738

30. MAR02060, EC 2.1.1.6
   2-hydroxy-3-methoxyestrone + H+ + SAH ⇌ 2-hydroxyestrone + SAM  (cytosol)
   Genes: COMT or LRRC51 or TOMT
   Evidence: PMID 9380738, 9380738, 11559542, 11559542, 9380738, 9380738, 11559542, 11559542

31. MAR02061, EC 1.11.1.7, 1.11.1.8, 1.11.2.2
   2-hydroxyestrone + H+ + H2O2 ⇌ estrone-2,3-semiquinone + 2 H2O  (cytosol)
   Genes: MPO or TPO or PRDX6 or EPX or LPO

32. MAR02064
   estrone-2,3-semiquinone + O2 → estrone-2,3-quinone + H+ + O2-  (cytosol)
   Evidence: PMID 9380738, 9380738, 9380738

33. MAR02043, EC 1.14.14.1
   estradiol-17beta + H+ + NADPH + O2 → 2-hydroxyestradiol-17beta + H2O + NADP+  (endoplasmic reticulum)
   Genes: CYP3A43 or CYP2D6 or CYP3A5 or CYP2C18 or CYP2E1 or CYP2J2 or CYP19A1 or CYP1B1 or CYP2C9 or CYP2C8 or CYP1A1 or CYP1A2 or CYP4B1 or CYP2U1 or CYP3A4 or CYP3A7 or CYP2C19 or CYP2S1 or CYP4F11 or CYP4Z1 or CYP4F12 or CYP4X1 or CYP4F8 or CYP2B6 or CYP2F1 or CYP2A13 or CYP2A7 or CYP2A6
   Evidence: PMID 9380738

34. MAR02047, EC 1.14.13.67
   estradiol-17beta + H+ + NADPH + O2 → 4-hydroxy-17beta-estradiol + H2O + NADP+  (endoplasmic reticulum)
   Genes: CYP3A4
   Evidence: PMID 1449532, 9380738, 9380738, 1449532, 1449532, 9380738, 9380738, 1449532 Closed in the default model.

35. MAR02051, EC 1.14.13.67
   estrone + H+ + NADPH + O2 → 4-hydroxyestrone + H2O + NADP+  (endoplasmic reticulum)
   Genes: CYP3A4
   Evidence: PMID 9380738, 1449532, 9380738, 9380738, 9380738, 1449532, 1449532, 1449532

36. MAR02078, EC 1.11.1.7, 1.11.1.8, 1.11.2.2
   4-hydroxyestrone + H+ + H2O2 ⇌ estrone-3,4-semiquinone + 2 H2O  (endoplasmic reticulum)
   Genes: MPO or TPO or PRDX6 or EPX or LPO

37. MAR02054, EC 1.14.14.1
   estrone + H+ + NADPH + O2 → 16alpha-hydroxyestrone + H2O + NADP+  (endoplasmic reticulum)
   Genes: CYP3A43 or CYP2D6 or CYP3A5 or CYP2C18 or CYP2E1 or CYP2J2 or CYP19A1 or CYP1B1 or CYP2C9 or CYP2C8 or CYP1A1 or CYP1A2 or CYP4B1 or CYP2U1 or CYP3A4 or CYP3A7 or CYP2C19 or CYP2S1 or CYP4F11 or CYP4Z1 or CYP4F12 or CYP4X1 or CYP4F8 or CYP2B6 or CYP2F1 or CYP2A13 or CYP2A7 or CYP2A6
   Evidence: PMID 12038704, 10337002

38. MAR02057, EC 1.14.13.67
   estrone + H+ + NADPH + O2 → 2-hydroxyestrone + H2O + NADP+  (endoplasmic reticulum)
   Genes: CYP3A4
   Evidence: PMID 9380738, 1449532, 9380738, 1449532, 9380738, 1449532, 9380738, 1449532

39. MAR02059, EC 2.1.1.6
   2-hydroxyestrone + SAM ⇌ 2-methoxyestrone + H+ + SAH  (endoplasmic reticulum)
   Genes: COMT or LRRC51 or TOMT
   Evidence: PMID 11559542, 9380738, 11559542, 9380738, 9380738, 11559542, 11559542, 9380738

40. MAR02063, EC 1.11.1.7, 1.11.1.8, 1.11.2.2
   2-hydroxyestrone + H+ + H2O2 ⇌ estrone-2,3-semiquinone + 2 H2O  (endoplasmic reticulum)
   Genes: MPO or TPO or PRDX6 or EPX or LPO

41. MAR02069, EC 2.5.1.18
   2-hydroxyestrone-1-S-glutathione ⇌ estrone-2,3-quinone + GSH  (mitochondria)
   Genes: MGST1 or GSTO2 or GSTP1 or MGST2 or GSTT2 or GSTZ1 or GSTT2B or GSTM1 or GSTM5 or GSTM3 or MGST3 or GSTO1 or HPGDS or GSTM4 or GSTA4 or GSTA3 or GSTA5 or GSTK1 or GSTM2 or GSTA1 or GSTA2
   Evidence: PMID 9380738, 12119004, 12119004, 12119004, 12119004, 9380738, 9380738, 9380738

42. MAR02073, EC 2.5.1.18
   2-hydroxyestrone-4-S-glutathione ⇌ estrone-2,3-quinone + GSH  (mitochondria)
   Genes: MGST1 or GSTO2 or GSTP1 or MGST2 or GSTT2 or GSTZ1 or GSTT2B or GSTM1 or GSTM5 or GSTM3 or MGST3 or GSTO1 or HPGDS or GSTM4 or GSTA4 or GSTA3 or GSTA5 or GSTK1 or GSTM2 or GSTA1 or GSTA2
   Evidence: PMID 9380738

43. MAR02084, EC 2.5.1.18
   4-hydroxyestrone-2-S-glutathione ⇌ estrone-3,4-quinone + GSH  (mitochondria)
   Genes: MGST1 or GSTO2 or GSTP1 or MGST2 or GSTT2 or GSTZ1 or GSTT2B or GSTM1 or GSTM5 or GSTM3 or MGST3 or GSTO1 or HPGDS or GSTM4 or GSTA4 or GSTA3 or GSTA5 or GSTK1 or GSTM2 or GSTA1 or GSTA2
   Evidence: PMID 9380738, 12119004, 12119004, 12119004, 9380738, 12119004, 9380738, 9380738

44. MAR02096, EC 2.5.1.18
   17beta-estradiol-3,4-quinone + GSH ⇌ 4-hydroxy-17beta-estradiol-2-S-glutathione  (mitochondria)
   Genes: MGST1 or GSTO2 or GSTP1 or MGST2 or GSTT2 or GSTZ1 or GSTT2B or GSTM1 or GSTM5 or GSTM3 or MGST3 or GSTO1 or HPGDS or GSTM4 or GSTA4 or GSTA3 or GSTA5 or GSTK1 or GSTM2 or GSTA1 or GSTA2
   Evidence: PMID 12119004, 9380738, 9380738, 12119004, 9380738, 12119004, 9380738, 12119004

45. MAR02107, EC 2.5.1.18
   17beta-estradiol-2,3-quinone + GSH ⇌ 2-hydroxy-17beta-estradiol-4-S-glutathione  (mitochondria)
   Genes: MGST1 or GSTO2 or GSTP1 or MGST2 or GSTT2 or GSTZ1 or GSTT2B or GSTM1 or GSTM5 or GSTM3 or MGST3 or GSTO1 or HPGDS or GSTM4 or GSTA4 or GSTA3 or GSTA5 or GSTK1 or GSTM2 or GSTA1 or GSTA2
   Evidence: PMID 9705753

46. MAR02111, EC 2.5.1.18
   17beta-estradiol-2,3-quinone + GSH ⇌ 2-hydroxy-17beta-estradiol-1-S-glutathione  (mitochondria)
   Genes: MGST1 or GSTO2 or GSTP1 or MGST2 or GSTT2 or GSTZ1 or GSTT2B or GSTM1 or GSTM5 or GSTM3 or MGST3 or GSTO1 or HPGDS or GSTM4 or GSTA4 or GSTA3 or GSTA5 or GSTK1 or GSTM2 or GSTA1 or GSTA2
   Evidence: PMID 9380738

47. MAR02070, EC 2.5.1.18
   2-hydroxyestrone-1-S-glutathione ⇌ estrone-2,3-quinone + GSH  (endoplasmic reticulum)
   Genes: MGST1 or GSTO2 or GSTP1 or MGST2 or GSTT2 or GSTZ1 or GSTT2B or GSTM1 or GSTM5 or GSTM3 or MGST3 or GSTO1 or HPGDS or GSTM4 or GSTA4 or GSTA3 or GSTA5 or GSTK1 or GSTM2 or GSTA1 or GSTA2
   Evidence: PMID 9380738, 12119004, 12119004, 12119004, 12119004, 9380738, 9380738, 9380738

48. MAR02074, EC 2.5.1.18
   2-hydroxyestrone-4-S-glutathione ⇌ estrone-2,3-quinone + GSH  (endoplasmic reticulum)
   Genes: MGST1 or GSTO2 or GSTP1 or MGST2 or GSTT2 or GSTZ1 or GSTT2B or GSTM1 or GSTM5 or GSTM3 or MGST3 or GSTO1 or HPGDS or GSTM4 or GSTA4 or GSTA3 or GSTA5 or GSTK1 or GSTM2 or GSTA1 or GSTA2
   Evidence: PMID 9380738

49. MAR02085, EC 2.5.1.18
   4-hydroxyestrone-2-S-glutathione ⇌ estrone-3,4-quinone + GSH  (endoplasmic reticulum)
   Genes: MGST1 or GSTO2 or GSTP1 or MGST2 or GSTT2 or GSTZ1 or GSTT2B or GSTM1 or GSTM5 or GSTM3 or MGST3 or GSTO1 or HPGDS or GSTM4 or GSTA4 or GSTA3 or GSTA5 or GSTK1 or GSTM2 or GSTA1 or GSTA2
   Evidence: PMID 9380738, 12119004, 12119004, 12119004, 9380738, 12119004, 9380738, 9380738

50. MAR02097, EC 2.5.1.18
   17beta-estradiol-3,4-quinone + GSH ⇌ 4-hydroxy-17beta-estradiol-2-S-glutathione  (endoplasmic reticulum)
   Genes: MGST1 or GSTO2 or GSTP1 or MGST2 or GSTT2 or GSTZ1 or GSTT2B or GSTM1 or GSTM5 or GSTM3 or MGST3 or GSTO1 or HPGDS or GSTM4 or GSTA4 or GSTA3 or GSTA5 or GSTK1 or GSTM2 or GSTA1 or GSTA2
   Evidence: PMID 12119004, 9380738, 9380738, 12119004, 9380738, 12119004, 9380738, 12119004

51. MAR02108, EC 2.5.1.18
   17beta-estradiol-2,3-quinone + GSH ⇌ 2-hydroxy-17beta-estradiol-4-S-glutathione  (endoplasmic reticulum)
   Genes: MGST1 or GSTO2 or GSTP1 or MGST2 or GSTT2 or GSTZ1 or GSTT2B or GSTM1 or GSTM5 or GSTM3 or MGST3 or GSTO1 or HPGDS or GSTM4 or GSTA4 or GSTA3 or GSTA5 or GSTK1 or GSTM2 or GSTA1 or GSTA2
   Evidence: PMID 9705753

52. MAR02112, EC 2.5.1.18
   17beta-estradiol-2,3-quinone + GSH ⇌ 2-hydroxy-17beta-estradiol-1-S-glutathione  (endoplasmic reticulum)
   Genes: MGST1 or GSTO2 or GSTP1 or MGST2 or GSTT2 or GSTZ1 or GSTT2B or GSTM1 or GSTM5 or GSTM3 or MGST3 or GSTO1 or HPGDS or GSTM4 or GSTA4 or GSTA3 or GSTA5 or GSTK1 or GSTM2 or GSTA1 or GSTA2
   Evidence: PMID 9380738

53. MAR02071, EC 2.5.1.18
   2-hydroxyestrone-1-S-glutathione ⇌ estrone-2,3-quinone + GSH  (peroxisome)
   Genes: MGST1 or GSTO2 or GSTP1 or MGST2 or GSTT2 or GSTZ1 or GSTT2B or GSTM1 or GSTM5 or GSTM3 or MGST3 or GSTO1 or HPGDS or GSTM4 or GSTA4 or GSTA3 or GSTA5 or GSTK1 or GSTM2 or GSTA1 or GSTA2
   Evidence: PMID 9380738, 12119004, 12119004, 12119004, 12119004, 9380738, 9380738, 9380738

54. MAR02075, EC 2.5.1.18
   2-hydroxyestrone-4-S-glutathione ⇌ estrone-2,3-quinone + GSH  (peroxisome)
   Genes: MGST1 or GSTO2 or GSTP1 or MGST2 or GSTT2 or GSTZ1 or GSTT2B or GSTM1 or GSTM5 or GSTM3 or MGST3 or GSTO1 or HPGDS or GSTM4 or GSTA4 or GSTA3 or GSTA5 or GSTK1 or GSTM2 or GSTA1 or GSTA2
   Evidence: PMID 9380738

55. MAR02086, EC 2.5.1.18
   4-hydroxyestrone-2-S-glutathione ⇌ estrone-3,4-quinone + GSH  (peroxisome)
   Genes: MGST1 or GSTO2 or GSTP1 or MGST2 or GSTT2 or GSTZ1 or GSTT2B or GSTM1 or GSTM5 or GSTM3 or MGST3 or GSTO1 or HPGDS or GSTM4 or GSTA4 or GSTA3 or GSTA5 or GSTK1 or GSTM2 or GSTA1 or GSTA2
   Evidence: PMID 9380738, 12119004, 12119004, 12119004, 9380738, 12119004, 9380738, 9380738

56. MAR02098, EC 2.5.1.18
   17beta-estradiol-3,4-quinone + GSH ⇌ 4-hydroxy-17beta-estradiol-2-S-glutathione  (peroxisome)
   Genes: MGST1 or GSTO2 or GSTP1 or MGST2 or GSTT2 or GSTZ1 or GSTT2B or GSTM1 or GSTM5 or GSTM3 or MGST3 or GSTO1 or HPGDS or GSTM4 or GSTA4 or GSTA3 or GSTA5 or GSTK1 or GSTM2 or GSTA1 or GSTA2
   Evidence: PMID 12119004, 9380738, 9380738, 12119004, 9380738, 12119004, 9380738, 12119004

57. MAR02109, EC 2.5.1.18
   17beta-estradiol-2,3-quinone + GSH ⇌ 2-hydroxy-17beta-estradiol-4-S-glutathione  (peroxisome)
   Genes: MGST1 or GSTO2 or GSTP1 or MGST2 or GSTT2 or GSTZ1 or GSTT2B or GSTM1 or GSTM5 or GSTM3 or MGST3 or GSTO1 or HPGDS or GSTM4 or GSTA4 or GSTA3 or GSTA5 or GSTK1 or GSTM2 or GSTA1 or GSTA2
   Evidence: PMID 9705753

58. MAR02113, EC 2.5.1.18
   17beta-estradiol-2,3-quinone + GSH ⇌ 2-hydroxy-17beta-estradiol-1-S-glutathione  (peroxisome)
   Genes: MGST1 or GSTO2 or GSTP1 or MGST2 or GSTT2 or GSTZ1 or GSTT2B or GSTM1 or GSTM5 or GSTM3 or MGST3 or GSTO1 or HPGDS or GSTM4 or GSTA4 or GSTA3 or GSTA5 or GSTK1 or GSTM2 or GSTA1 or GSTA2
   Evidence: PMID 9380738

59. MAR02089, EC 1.11.1.7, 1.11.1.8, 1.11.2.2
   17beta-estradiol-3,4-semiquinone + 2 H2O → 4-hydroxy-17beta-estradiol + H2O2  (lysosome)
   Genes: MPO or TPO or PRDX6 or EPX or LPO Closed in the default model.

60. MAR02091
   17beta-estradiol-3,4-semiquinone + O2 → 17beta-estradiol-3,4-quinone + O2-  (cytosol)
   Evidence: PMID 9380738, 9380738, 9380738

61. MAR02100, EC 1.11.1.7, 1.11.1.8, 1.11.2.2
   17beta-estradiol-2,3-semiquinone + 2 H2O ⇌ 2-hydroxyestradiol-17beta + H+ + H2O2  (lysosome)
   Genes: MPO or TPO or PRDX6 or EPX or LPO

62. MAR02102
   17beta-estradiol-2,3-semiquinone + O2 → 17beta-estradiol-2,3-quinone + H+ + O2-  (cytosol)
   Evidence: PMID 9380738, 9380738, 9380738

Genes: CYP3A43, CYP2D6, CYP3A5, CYP2C18, CYP2E1, CYP2J2, CYP19A1, CYP1B1, CYP2C9, CYP2C8, CYP1A1, CYP1A2, CYP4B1, CYP2U1, CYP3A4, CYP3A7, CYP2C19, CYP2S1, CYP4F11, CYP4Z1, CYP4F12, CYP4X1, CYP4F8, CYP2B6, CYP2F1, CYP2A13, CYP2A7, CYP2A6, CYP3A7-CYP3A51P, HSD17B6, HSD17B2, HSD17B1, HSD17B7, HSD17B12, HSD17B11, HSD17B8, SULT1E1, SULT1A1, SULT1A3, ARSD, STS, ARSL, COMT, LRRC51, TOMT, MPO, TPO, PRDX6, EPX, LPO, MGST1, GSTO2, GSTP1, MGST2, GSTT2, GSTZ1, GSTT2B, GSTM1, GSTM5, GSTM3, MGST3, GSTO1, HPGDS, GSTM4, GSTA4, GSTA3, GSTA5, GSTK1, GSTM2, GSTA1, GSTA2